One subsystem of Path2Models BMID000000141654, a genome-scale metabolic model of Bacteroides helcogenes (strain ATCC 35417 / DSM 20613 / JCM 6297 / P 36-108): 14 reactions and 11 genes.
The model assigns no subsystems; reactions are grouped by the KEGG pathway of their KEGG reaction, so a group may be only a fragment of its pathway. Arrows are two-way because the pipeline did not curate directions.

reaction | equation | compartment | EC | gene rule | PMID
ATP:pyridoxal 5'-phosphotransferase | H(+) + pyridoxamine 5'-phosphate(1-) + ADP ⇌ ATP + pyridoxaminium(1+) | intracellular | 2.7.1.35 | Bache_1576 | -
pyridoxamine-5'-phosphate phosphohydrolase | H2O + pyridoxamine 5'-phosphate(1-) ⇌ pyridoxaminium(1+) + phosphate | intracellular | 3.1.3.74 | Bache_1576 | -
ATP:pyridoxine 5'-phosphotransferase | H(+) + pyridoxine 5'-phosphate(2-) + ADP ⇌ ATP + pyridoxine | intracellular | 2.7.1.-, 2.7.1.35 | Bache_1576 | -
pyridoxine-5'-phosphate phosphohydrolase | H2O + pyridoxine 5'-phosphate(2-) ⇌ pyridoxine + phosphate | intracellular | 3.1.3.74 | Bache_1576 | -
pyridoxine 5'-phosphate synthase | H(+) + 2 H2O + pyridoxine 5'-phosphate(2-) + phosphate ⇌ 3-ammonio-2-oxopropyl phosphate(1-) + 1-deoxy-D-xylulose 5-phosphate(2-) | intracellular | 2.6.99.2 | Bache_0090 or MetaCyc_GHID_90_MONOMER | -
R07406 | 2 H(+) + (2S)-2-amino-3-oxo-4-(phosphonatooxy)butanoate ⇌ 3-ammonio-2-oxopropyl phosphate(1-) + CO(2) | intracellular | 1.1.1.262 | - | -
Pyridoxine 5-phosphate:oxygen oxidoreductase | dioxygen + pyridoxine 5'-phosphate(2-) ⇌ pyridoxal 5'-phosphate + hydrogen peroxide | intracellular | 1.4.3.5 | - | -
ATP:pyridoxal 5'-phosphotransferase | H(+) + pyridoxal 5'-phosphate + ADP ⇌ ATP + pyridoxal | intracellular | 2.7.1.35 | Bache_1576 | -
pyridoxal-5'-phosphate phosphohydrolase | pyridoxal + phosphate ⇌ pyridoxal 5'-phosphate + H2O | intracellular | 3.1.3.74 | Bache_1576 | -
O-Phospho-4-hydroxy-L-threonine phospho-lyase (adding water) | H2O + 4-(phosphonooxy)-L-threonine ⇌ 4-hydroxy-L-threonine + phosphate | intracellular | 4.2.3.1 | Bache_1166 | -
NAD-dependent threonine 4-phosphate dehydrogenase | 2 H(+) + NADH(2-) + (2S)-2-amino-3-oxo-4-(phosphonatooxy)butanoate ⇌ 4-(phosphonooxy)-L-threonine + NAD(+) | intracellular | 1.1.1.262 | Bache_1540 or MetaCyc_GHID_1581_MONOMER | -
4-phospho-D-erythronate:NAD+ 2-oxidoreductase | H(+) + NADH(2-) + (R)-3-hydroxy-2-oxo-4-(phosphonatoooxy)butanoate ⇌ 4-O-phosphonato-D-erythronate(3-) + NAD(+) | intracellular | 1.1.1.290 | Bache_0551 or MetaCyc_GHID_570_MONOMER | -
D-erythrose 4-phosphate:NAD+ oxidoreductase | H2O + D-erythrose 4-phosphate(2-) + NAD(+) ⇌ 2 H(+) + NADH(2-) + 4-O-phosphonato-D-erythronate(3-) | intracellular | 1.2.1.72 | MetaCyc_GHID_1490_MONOMER | -
O-Phospho-4-hydroxy-L-threonine:2-oxoglutarate aminotransferase | 2-oxoglutarate + 4-(phosphonooxy)-L-threonine ⇌ (R)-3-hydroxy-2-oxo-4-(phosphonatoooxy)butanoate + L-glutamate | intracellular | 2.6.1.52 | Bache_2616 or MetaCyc_GHID_2685_MONOMER | -

Subsystem: Vitamin B6 metabolism